One subsystem of GCA_000297775.1 (dienerlab/2026_strain_course), a genome-scale metabolic model of an organism or community that the file does not name: 13 reactions and 8 genes.

1. (S)-malate:NAD+ oxidoreductase, EC 1.1.1.37
   NAD + L-Malate ⇌ H+ + NADH + Oxaloacetate  (cytosol)
   Genes: JH815515_1_273
   KEGG R00342; MetaNetX MNXR101439

2. (S)-Lactate:NAD+ oxidoreductase, EC 1.1.1.27
   NAD + L-Lactate ⇌ H+ + NADH + Pyruvate  (cytosol)
   Genes: JH815513_1_413
   KEGG R00703; MetaNetX MNXR101040

3. (S)-malate hydro-lyase (fumarate-forming), EC 4.2.1.2
   L-Malate ⇌ H2O + Fumarate  (cytosol)
   Genes: JH815513_1_303 or JH815514_1_7
   KEGG R01082; MetaNetX MNXR99705

4. fumarate reductase, EC 1.3.5.1
   Fumarate + Menaquinol 8 → Succinate + Menaquinone 8  (cytosol)
   Genes: JH815513_1_304 or JH815513_1_305

5. fumarate reductase complex (i.e. FRD, involved in anaerobic respiration, repressed in aerobic respiration), EC 1.3.5.1
   Succinate + Ubiquinone-8 → Fumarate + Ubiquinol-8  (cytosol)
   Genes: JH815513_1_304 or JH815513_1_305

6. fumarate reductase, EC 1.3.5.1
   Fumarate + 2-Demethylmenaquinol 8 → Succinate + 2-Demethylmenaquinone 8  (cytosol)
   Genes: JH815513_1_304 or JH815513_1_305

7. Succinic dehydrogenase, EC 1.3.5.1
   Succinate + Ubiquinone-6 → Fumarate + Ubiquinol-6  (cytosol)
   Genes: JH815513_1_304 or JH815513_1_305

8. fumarate reductase, EC 1.3.5.1
   Fumarate + Menaquinol6 → Succinate + Menaquinone6  (cytosol)
   Genes: JH815513_1_304 or JH815513_1_305

9. succinate dehydrogenase (menaquinol 7:0 proton), EC 1.3.5.1
   Fumarate [cytosol] + mql7 [extracellular space] ⇌ Succinate [cytosol] + Menaquinone 7 [extracellular space]
   Genes: JH815513_1_304 or JH815513_1_305

10. succinate dehydrogenase (methylmenaquinol 7: 0proton), EC 1.3.5.1
   Fumarate [cytosol] + methymenaquinol 7 [extracellular space] → Succinate [cytosol] + methylmenaquinone 7 [extracellular space]
   Genes: JH815513_1_304 or JH815513_1_305

11. 3-Mercaptolactate:NAD+ oxidoreductase, EC 1.1.1.27
   NAD + 3-Mercaptolactate ⇌ H+ + NADH + Mercaptopyruvate  (cytosol)
   Genes: JH815513_1_413
   KEGG R03104; MetaNetX MNXR107949

12. 3-(3,5-Diiodo-4-hydroxyphenyl)lactate:NAD+ oxidoreductase, EC 1.1.1.37
   NAD + 3-(3,5-Diiodo-4-hydroxyphenyl)lactate ⇌ H+ + NADH + 3,5-Diiodo-4-hydroxyphenylpyruvate  (cytosol)
   Genes: JH815515_1_273
   KEGG R03431; MetaNetX MNXR108165

13. methylmalonyl-CoA carboxy-lyase, EC 4.1.1.9
   H+ + L-methylmalonyl-CoA → CO2 + Propionyl-CoA  (cytosol)
   Genes: JH815513_1_288 or JH815514_1_47

Subsystem: (S)-lactate fermentation to propanoate, acetate and hydrogen